AGORA2 Escherichia coli KTE131: Phenylpropanoid biosynthesis
Organism: Escherichia coli KTE131
4 reactions and 2 genes.

reaction | equation | compartment | EC | gene rule | PMID
Coniferyl aldehyde:NADP oxidoreductase | Coniferaldehyde + H2O + NADP+ <=> Ferulate + 2 H+ + NADPH | cytosol | - | WIU_RS16795 or WP_000173201.1 | -
Coniferyl aldehyde:NAD oxidoreductase | Coniferaldehyde + H2O + NAD+ <=> Ferulate + 2 H+ + NADH | cytosol | - | WIU_RS16795 or WP_000173201.1 | -
sinapoyl aldehyde:NADP oxidoreductase | H2O + NADP+ + Sinapaldehyde <=> 2 H+ + NADPH + Sinapate | cytosol | - | WP_000173201.1 or WIU_RS16795 | -
sinapoyl aldehyde:NAD oxidoreductase | H2O + NAD+ + Sinapaldehyde <=> 2 H+ + NADH + Sinapate | cytosol | - | WP_000173201.1 or WIU_RS16795 | -